# 2-Acyl-sn-glycero-3-phosphoglycerol (N-C16:0) metabolism (SMP0701060)

Organism: Roseburia inulinivorans DSM 16841
Category: Metabolite Pathway / Metabolic
Propagated by homology from SMP0653536

## Description
The metabolism of 1-Acyl-sn-glycero-3-phosphoethanolamine compounds represents a tightly coordinated sequence of biosynthetic and degradative processes that connect lipid metabolism with central carbon pathways such as glycolysis. The pathway typically begins with the formation of glycerol 3-phosphate, generated through the NADPH-dependent reduction of dihydroxyacetone phosphate (DHAP) by glycerol-3-phosphate dehydrogenase, linking the lipid pathway to glycolytic intermediates. This glycerol 3-phosphate then serves as a foundational scaffold for phospholipid biosynthesis. In the first acylation step, glycerol-3-phosphate acyltransferase transfers an acyl group from a corresponding acyl-CoA (such as lauroyl-, myristoyl-, or palmitoyl-CoA) to the sn-1 position, producing a lysophosphatidic acid (LysoPA) species. A second acyl chain, typically unsaturated, is added at the sn-2 position by 1-acylglycerol-3-phosphate O-acyltransferase, forming a fully acylated phosphatidic acid (PA). This PA is then activated by CDP-diglyceride synthetase using cytidine triphosphate (CTP) to yield CDP-diacylglycerol (CDP-DG), a key intermediate in the biosynthesis of phospholipids. Through the action of phosphatidylserine synthase, L-serine is incorporated to form phosphatidylserine (PS), which is subsequently decarboxylated by phosphatidylserine decarboxylase to produce phosphatidylethanolamine (PE). This PE can then undergo N-acylation of its ethanolamine headgroup, catalyzed by phospholipase A1, which transfers an additional acyl group (often saturated) from an acyl-CoA to form 1-Acyl-sn-glycero-3-phosphoethanolamine (N-acyl-PE). At this point, the N-acyl-PE molecule may function as a membrane-associated signaling or structural lipid. However, it can also be routed back into central metabolism. Glycerophosphoryl diester phosphodiesterase hydrolyzes the compound to yield 1-acyl-sn-glycerol 3-phosphate, ethanolamine, and a proton. The liberated ethanolamine is further catabolized by ethanolamine ammonia-lyase, which converts it into acetaldehyde and ammonia. Acetaldehyde is then oxidized by acetaldehyde dehydrogenase in the presence of NAD⁺ and Coenzyme A to form acetyl-CoA, a core metabolic intermediate that feeds directly into the TCA cycle or glycolysis via the acetyl-CoA.